Pentose phosphate pathway in Phocaeicola vulgatus
Subsystem of 821.4651 (emmamglass/PATHGENN), a genome-scale metabolic model of Phocaeicola vulgatus. It holds 17 reactions and 27 genes.
The model file names no subsystems; reactions are grouped by the subsystem or pathway that their identifiers have in BiGG, VMH, KEGG or MetaCyc, so a group may be only a fragment of its pathway.
Gene identifiers with a prefix, such as lbw:C3V36_05180, appear to be sequence matches in KEGG and can belong to other species.

- D-Ribose + ATP ⇌ ribose-5-phosphate + ADP + H+ in the cytosol. Ribokinase (EC 2.7.1.15), encoded by lbw:C3V36_05180 or psx:DR96_28 or mcub:MCBB_0481 or mbj:KQ51_01759.
- ribose-5-phosphate ⇌ D-Ribulose5-phosphate in the cytosol. 5-phosphoribose isomerase (EC 5.3.1.6), encoded by pcay:FRD00_24375 or bvu:BVU_2317.
- D-Ribulose5-phosphate ⇌ D-Xylulose5-phosphate in the cytosol. Erythrose-4-Phosphate Epimerase (EC 5.1.3.1), encoded by bvu:BVU_0050.
- D-Xylulose5-phosphate + alpha-D-Ribose 5-phosphate ⇌ Sedoheptulose7-phosphate + Glyceraldehyde3-phosphate in the cytosol. Transketolase (EC 2.2.1.1), encoded by bvu:BVU_0359 or bvu:BVU_2318 or bvu:BVU_0358.
- deoxyribose-5-phosphate ⇌ Acetaldehyde + Glyceraldehyde3-phosphate in the cytosol. 2-Deoxy-D-Ribose-5-Phosphate Acetaldehyde-Lyase (D-Glyceraldehyde-3-Phosphate-Forming) (EC 4.1.2.4), encoded by bvu:BVU_1209 or tid:Thein_0176.
- D-Xylulose5-phosphate + D-Erythrose4-phosphate ⇌ Glyceraldehyde3-phosphate + 6-O-phosphonato-beta-D-fructofuranose in the cytosol. D-Fructose 6-phosphate:D-glyceraldehyde-3-phosphate glycolaldehyde transferase (EC 2.2.1.1), encoded by bvu:BVU_0359 or bvu:BVU_2318 or bvu:BVU_0358.
- Glyceraldehyde3-phosphate + Sedoheptulose7-phosphate ⇌ D-fructose-6-phosphate + D-Erythrose4-phosphate in the cytosol. Transaldolase (EC 2.2.1.2), encoded by bvu:BVU_3333.
- 2-Keto-3-deoxy-6-phosphogluconate ⇌ Pyruvate + Glyceraldehyde3-phosphate in the cytosol. 2-Dehydro-3-Deoxy-D-Gluconate-6-Phosphate D-Glyceraldehyde-3-Phosphate-Lyase (EC 4.1.2.-, 4.1.2.14), encoded by bvu:BVU_3056.
- NADP + 6-Phospho-D-gluconate ⇌ NADPH + CO2 + D-Ribulose5-phosphate in the cytosol. Phosphogluconate Dehydrogenase (Decarboxylating) (EC 1.1.1.351, 1.1.1.44), encoded by bvu:BVU_2795.
- ATP + ribose-5-phosphate ⇌ AMP + H+ + PRPP in the cytosol. 5-phosphoribose pyrophosphorylase (EC 2.7.6.1), encoded by bvu:BVU_3551.
- deoxyribose-5-phosphate + ADP + H+ ⇌ Thyminose + ATP in the cytosol. Deoxyribokinase (EC 2.7.1.15), encoded by lbw:C3V36_05180 or psx:DR96_28 or mcub:MCBB_0481 or mbj:KQ51_01759.
- ATP + 2-keto-3-deoxygluconate ⇌ 2-Dehydro-3-deoxy-D-galactonate 6-phosphate + ADP + H+ in the cytosol. ATP:2-dehydro-3-deoxy-D-gluconate 6-phosphotransferase (EC 2.7.1.45), encoded by bvu:BVU_2659 or bvu:BVU_0990 or bvu:BVU_3055.
- Ribose 1-phosphate ⇌ alpha-D-Ribose 5-phosphate in the cytosol. Phosphoglucomutase (EC 5.4.2.2, 5.4.2.7), encoded by salx:SALLE_v1c03860 or bvu:BVU_3804.
- ATP + Glycerate ⇌ ADP + H+ + 2-Phospho-D-glycerate in the cytosol. ATP:(R)-glycerate 2-phosphotransferase (EC 2.7.1.-, 2.7.1.165, 2.7.1.31), encoded by bvu:BVU_1607.
- NADP + beta-D-Glucose 6-phosphate ⇌ NADPH + H+ + 6-phospho-D-glucono-1-5-lactone in the cytosol. 6-phosphoglucose dehydrogenase (EC 1.1.1.49), encoded by bvu:BVU_2796.
- 6-phospho-D-glucono-1-5-lactone + H2O ⇌ 6-Phospho-D-gluconate + H+ in the cytosol. 6-Phosphogluconolactonase (EC 3.1.1.31), encoded by bvu:BVU_1704 or bun:Bun01g_18650 or bvu:BVU_2797.
- Gluconolactone + H2O ⇌ GLCN + H+ in the cytosol. D-Glucono-1,5-lactone lactonohydrolase (EC 3.1.1.17), encoded by add:HUW48_06260.